Pseudomonas_E_sp_S3_bc03_testmultiplegenomes (TheMEMOLab/SalmonMicrobialGenomeAtlas_SMGA): Ascorbate and aldarate metabolism
Organism: an organism or community that the file does not name
6 reactions and 7 genes.
The model file names no subsystems; reactions are grouped by the subsystem or pathway that their identifiers have in BiGG, VMH, KEGG or MetaCyc, so a group may be only a fragment of its pathway.

1. L Arabinono 1 4 lactone lactonohydrolase, EC 3.1.1.15
   H2O + ab14lac_L -> H+ + arabt_L  (cytosol)
   Genes: Pseudomonas_E_sp._S3_bc03__testmultiplegenomes.RAST.CDS.4595

2. L Arabinonate hydro lyase, EC 4.2.1.25
   arabt_L -> H2O + 2ddpent  (cytosol)
   Genes: Pseudomonas_E_sp._S3_bc03__testmultiplegenomes.RAST.CDS.185

3. D Glucarate hydro lyase, EC 4.2.1.40
   D-Glucarate -> H2O + 5-Dehydro-4-deoxy-D-glucarate  (cytosol)
   Genes: Pseudomonas_E_sp._S3_bc03__testmultiplegenomes.RAST.CDS.5402 or Pseudomonas_E_sp._S3_bc03__testmultiplegenomes.RAST.CDS.5403

4. 5 Dehydro 4 deoxy D glucarate hydro lyase decarboxylating, EC 4.2.1.41
   H+ + 5-Dehydro-4-deoxy-D-glucarate -> H2O + CO2 + 2 5 Dioxopentanoate  (cytosol)
   Genes: Pseudomonas_E_sp._S3_bc03__testmultiplegenomes.RAST.CDS.5405 or Pseudomonas_E_sp._S3_bc03__testmultiplegenomes.RAST.CDS.1847

5. galactarate hydro lyase 5 dehydro 4 deoxy D glucarate forming, EC 4.2.1.42
   D Galactarate -> H2O + 5-Dehydro-4-deoxy-D-glucarate  (cytosol)
   Genes: Pseudomonas_E_sp._S3_bc03__testmultiplegenomes.RAST.CDS.1843

6. D glucarate hydro lyase, EC 4.2.1.40
   D-Glucarate -> H2O + 2dh3dglc  (cytosol)
   Genes: Pseudomonas_E_sp._S3_bc03__testmultiplegenomes.RAST.CDS.5402 or Pseudomonas_E_sp._S3_bc03__testmultiplegenomes.RAST.CDS.5403

Genes: Pseudomonas_E_sp._S3_bc03__testmultiplegenomes.RAST.CDS.5405, Pseudomonas_E_sp._S3_bc03__testmultiplegenomes.RAST.CDS.1847, Pseudomonas_E_sp._S3_bc03__testmultiplegenomes.RAST.CDS.185, Pseudomonas_E_sp._S3_bc03__testmultiplegenomes.RAST.CDS.4595, Pseudomonas_E_sp._S3_bc03__testmultiplegenomes.RAST.CDS.5402, Pseudomonas_E_sp._S3_bc03__testmultiplegenomes.RAST.CDS.5403, Pseudomonas_E_sp._S3_bc03__testmultiplegenomes.RAST.CDS.1843